Pathway: Degradation of aromatic compounds - Streptococcus dysgalactiae subsp. equisimilis 167
KEGG pathway sdq01220
Organism: Streptococcus dysgalactiae subsp. equisimilis 167 (Prokaryotes > Bacteria > Bacilli > Streptococcus)
Derived from the reference map by orthology, which does not show that the pathway is active here.
Class: Pathway map

Reactions
* Catechol => 2-Hydroxymuconate semialdehyde. Catechol + Oxygen <=> 2-Hydroxymuconate semialdehyde (R00816, EC 1.13.11.2). Catalysed by catechol 2,3-dioxygenase: SDSE167_2171.
* 2-Hydroxymuconate <=> gamma-Oxalocrotonate (R03966, EC 5.3.2.6). Catalysed by 4-oxalocrotonate tautomerase: SDSE167_0997.
* Acetaldehyde => Acetyl-CoA. Acetaldehyde + CoA + NAD+ <=> Acetyl-CoA + NADH + H+ (R00228, EC 1.2.1.10). Catalysed by acetaldehyde dehydrogenase / alcohol dehydrogenase: adh2 (SDSE167_0066), SDSE167_2085.
* 4-Methylcatechol => 2-Hydroxy-5-methyl-cis,cis-muconic semialdehyde. 4-Methylcatechol + Oxygen <=> 2-Hydroxy-5-methyl-cis,cis-muconic semialdehyde (R05295, EC 1.13.11.2). Catalysed by catechol 2,3-dioxygenase: SDSE167_2171.
* 2-Hydroxy-5-methyl-cis,cis-muconate <=> 2-Oxo-5-methyl-cis-muconate (R05389, EC 5.3.2.6). Catalysed by 4-oxalocrotonate tautomerase: SDSE167_0997.
* 2,3-Dihydroxytoluene => 2-Hydroxy-6-keto-2,4-heptadienoate. 2,3-Dihydroxytoluene + Oxygen <=> 2-Hydroxy-6-keto-2,4-heptadienoate (R04089, EC 1.13.11.2). Catalysed by catechol 2,3-dioxygenase: SDSE167_2171.
* 3-Vinylcatechol => 2-Hydroxy-6-oxoocta-2,4,7-trienoate. 3-Vinylcatechol + Oxygen <=> 2-Hydroxy-6-oxoocta-2,4,7-trienoate (R05404, EC 1.13.11.2). Catalysed by catechol 2,3-dioxygenase: SDSE167_2171.
* 1-Hydroxymethylnaphthalene => 1-Naphthaldehyde. 1-Hydroxymethylnaphthalene + NAD+ <=> 1-Naphthaldehyde + NADH + H+ (R06917, EC 1.1.1.1). Catalysed by acetaldehyde dehydrogenase / alcohol dehydrogenase: adh2, SDSE167_2085; alcohol dehydrogenase, propanol-preferring: adhA (SDSE167_0067).
* (2-Naphthyl)methanol => 2-Naphthaldehyde. (2-Naphthyl)methanol + NAD+ <=> 2-Naphthaldehyde + NADH + H+ (R06927, EC 1.1.1.1). Catalysed by acetaldehyde dehydrogenase / alcohol dehydrogenase: adh2, SDSE167_2085; alcohol dehydrogenase, propanol-preferring: adhA.
